One subsystem of AGORA2 Enterococcus faecalis B2557, a genome-scale metabolic model of Enterococcus faecalis B2557, version 2.01: 6 reactions and 7 genes.

reaction | equation | compartment | EC | gene rule | PMID
Alanine glyoxylate aminotransferase (irreversible) | L-alanine + glyoxylate → Glycine + Pyruvate | cytosol | 2.6.1.44 | SA3_RS18055 and SA3_RS18055 | -
Alanine Racemase | L-alanine ⇌ D-alanine | cytosol | 5.1.1.1 | 1157359.3.820.peg | -
D-alanine--D-alanine ligase (EC 6.3.2.4) | 2 D-alanine + ATP → ADP + D-Alanyl-D-alanine + H+ + phosphate | cytosol | 6.3.2.4 | - | -
Argininosuccinate Lyase | N(omega)-(L-Arginino)succinate ⇌ L-arginine + Fumarate | cytosol | 4.3.2.1 | 1157359.3.2208_25.peg | -
L-Asparagine Amidohydrolase / Cyanoamino Acid Metabolism / Nitrogen Metabolism Ec:3.5.1.1 Ec:3.5.1.38 | L-asparagine + H2O → L-aspartate + Ammonium | cytosol | 3.5.1.38 | 1157359.3.1121_15.peg | -
Aspartate Transaminase | 2-Oxoglutarate + L-aspartate ⇌ L-glutamate + Oxaloacetate | cytosol | 2.6.1.1 | 1157359.3.156.peg or 1157359.3.2218.peg or 1157359.3.860.peg | -

Subsystem: Alanine and aspartate metabolism